# Cardiolipin Biosynthesis CL(13:0/i-14:0/18:2(9Z,11Z)/a-21:0) (SMP0271876)

Organism: Mus musculus
Category: Metabolite Pathway / Metabolic

## Description
Cardiolipin (CL) is an important component of the inner mitochondrial membrane where it constitutes about 20% of the total lipid composition. It is essential for the optimal function of numerous enzymes that are involved in mitochondrial energy metabolism (Wikipedia). Cardiolipin biosynthesis occurs mainly in the mitochondria, but there also exists an alternative synthesis route for CDP-diacylglycerol that takes place in the endoplasmic reticulum. This second route may supplement this pathway. All membrane-localized enzymes are coloured dark green in the image. First, dihydroxyacetone phosphate (or glycerone phosphate) from glycolysis is used by the cytosolic enzyme glycerol-3-phosphate dehydrogenase [NAD(+)] to synthesize sn-glycerol 3-phosphate. Second, the mitochondrial outer membrane enzyme glycerol-3-phosphate acyltransferase esterifies an acyl-group to the sn-1 position of sn-glycerol 3-phosphate to form 1-acyl-sn-glycerol 3-phosphate (lysophosphatidic acid or LPA). Third, the enzyme 1-acyl-sn-glycerol-3-phosphate acyltransferase converts LPA into phosphatidic acid (PA or 1,2-diacyl-sn-glycerol 3-phosphate) by esterifying an acyl-group to the sn-2 position of the glycerol backbone. PA is then transferred to the inner mitochondrial membrane to continue cardiolipin synthesis. Fourth, magnesium-dependent phosphatidate cytidylyltransferase catalyzes the conversion of PA into CDP-diacylglycerol. Fifth, CDP-diacylglycerol--glycerol-3-phosphate 3-phosphatidyltransferase synthesizes phosphatidylglycerophosphate (PGP). Sixth, phosphatidylglycerophosphatase and protein-tyrosine phosphatase dephosphorylates PGP to form phosphatidylglycerol (PG). Last, cardiolipin synthase catalyzes the synthesis of cardiolipin by transferring a phosphatidyl group from a second CDP-diacylglycerol to PG. It requires a divalent metal cation cofactor.

## Reactions among these elements
1. Dihydroxyacetone phosphate + NADH => Glycerol 3-phosphate + NAD; catalyst: Glycerol-3-phosphate dehydrogenase [NAD(+)], cytoplasmic (Gpd1)

## Proteins
Glycerol-3-phosphate dehydrogenase [NAD(+)], cytoplasmic (Gpd1, P13707); Glycerol-3-phosphate dehydrogenase [NAD(+)], cytoplasmic (Gpd1, Q5DTS5); 1-Acyl-sn-glycerol-3-phosphate acyltransferase epsilon (Agpat5, Q9D1E8); 1-acyl-sn-glycerol-3-phosphate acyltransferase epsilon (Agpat5, Q8CGN6); Phosphatidate cytidylyltransferase 2 (Cds2, Q99L43); Phosphatidate cytidylyltransferase 2 (Cds2, Q6NSU1); CDP-diacylglycerol--glycerol-3-phosphate 3-phosphatidyltransferase, mitochondrial (Pgs1, Q8BHF7); CDP-diacylglycerol--glycerol-3-phosphate 3-phosphatidyltransferase, mitochondrial (Pgs1, Q8R4R7); Phosphatidylglycerophosphatase and protein-tyrosine phosphatase 1 (Ptpmt1, Q66GT5); Phosphatidylglycerophosphatase and protein-tyrosine phosphatase 1 (Ptpmt1, Q9D622); Glycerol-3-phosphate acyltransferase; Cardiolipin synthase

## Genes in the diagram
Gpam, Crls1

## Metabolites
CDP-DG(18:2(9Z,11Z)/a-21:0); Coenzyme A; Cytidine monophosphate; Cytidine triphosphate; Dihydroxyacetone phosphate; Glycerol 3-phosphate; Hydrogen Ion; Isotetradecanoyl-CoA; NAD; NADH; PG(16:0/16:0); Phosphate; Pyrophosphate; Tridecanoyl-CoA; Water

## References
PMID 3027100, PMID 3755721, PMID 3015943, PMID 1721057, PMID 16682971, PMID 16141072